A KEGG organism pathway
Organism: Alteromonas mediterranea 615 (Prokaryotes > Bacteria > other Gammaproteobacteria > Alteromonas)
Genes are placed on KEGG's reference pathway by orthology. The organism may not use every step.

## Genes
  lacZ (I633_01570): beta-D-galactosidase [K01190; EC 3.2.1.23]
  I633_16755: glycoside hydrolase [K01190; EC 3.2.1.23]

This pathway is Other glycan degradation - Alteromonas mediterranea 615.
KEGG pathway amh00511
Class: Metabolism > Glycan biosynthesis and metabolism
